One subsystem of model_modified (SysBioChalmers/EnzymeConstrained_humanModels), a genome-scale metabolic model of Homo sapiens: 4 reactions and 2 genes.

1. HMR_8613
   2 aquacob(III)alamin + H+ + NADH -> 2 cob(II)alamin + 2 H2O + NAD+  (cytosol)

2. HMR_8615, EC 2.5.1.17
   ATP + cob(II)alamin + H+ <-> cob(I)alamin + triphosphate  (mitochondria)
   Genes: MMAB or ENSG00000151611

3. HMR_8616, EC 2.5.1.17
   ATP + cob(I)alamin + H+ <-> cobamide-coenzyme + triphosphate  (mitochondria)
   Genes: MMAB or ENSG00000151611

4. Cob(I)Alamin Adenosyltransferase, Mitochondrial, EC 2.5.1.17
   ATP + cob(I)alamin + H+ <-> cobamide-coenzyme + triphosphate  (mitochondria)
   Genes: ENSG00000151611
   Evidence: PMID 12438653, 14633777, 6313022

Genes: MMAB, ENSG00000151611

Subsystem: Vitamin B12 metabolism